Pseudomonas_stutzeri_A1501__SEED_model (zhaoxin1010/zhaoxin): Propanoate metabolism
Organism: Stutzerimonas stutzeri A1501
9 reactions and 9 genes.
The model file names no subsystems; reactions are grouped by the subsystem or pathway that their identifiers have in BiGG, VMH, KEGG or MetaCyc, so a group may be only a fragment of its pathway.

- Methylisocitrate <-> cis-2-Methylaconitate + H2O in the cytosol_0. (2S,3R)-3-Hydroxybutane-1,2,3-tricarboxylate hydro-lyase (EC 4.2.1.99), encoded by fig|1111.5.peg.2577.
- 2-Methylcitrate <-> cis-2-Methylaconitate + H2O in the cytosol_0. 2-Hydroxybutane-1,2,3-tricarboxylate hydro-lyase (EC 4.2.1.79), encoded by fig|1111.5.peg.669.
- CoA + Propionyladenylate -> Propionyl-CoA + AMP in the cytosol_0. Propinol adenylate:CoA ligase (AMP-forming) (EC 6.2.1.17), encoded by fig|1111.5.peg.510.
- ATP + Propionate + CoA <-> Propionyl-CoA + Phosphate + ADP in the cytosol_0. Propanoate:CoA ligase (ADP-forming) (EC 6.2.1.13), encoded by unknown gene and fig|1111.5.peg.510.
- Propionyl-CoA + H+ + Phosphate <-> Propionyl phosphate + CoA in the cytosol_0. acetyl-CoA:phosphate acetyltransferase (EC 2.3.1.8), encoded by fig|1111.5.peg.3923 or fig|1111.5.peg.2144.
- H+ + ATP + Propionate <-> Propionyl phosphate + ADP in the cytosol_0. ATP:acetate phosphotransferase (EC 2.7.2.1), encoded by fig|1111.5.peg.2145 or fig|1111.5.peg.3922.
- H+ + CoA + 2-Methylcitrate <-> Propionyl-CoA + Oxaloacetate + H2O in the cytosol_0. 2-Methylcitrate oxaloacetate-lyase (EC 4.1.3.31), encoded by fig|1111.5.peg.668.
- PPi + Propionyladenylate -> H+ + ATP + Propionate in the cytosol_0. Propanoate:CoA ligase (AMP-forming) (EC 6.2.1.17), encoded by fig|1111.5.peg.510.
- Methylisocitrate <-> Succinate + Pyruvate in the cytosol_0. (2S,3R)-3-Hydroxybutane-1,2,3-tricarboxylate pyruvate-lyase (EC 4.1.3.30), encoded by fig|1111.5.peg.667.